A KEGG organism pathway
Organism: Enterobacter sp. R4-368 (Prokaryotes > Bacteria > Enterobacteria > Enterobacter)
Derived from the reference map by orthology, which does not show that the pathway is active here.

## Reactions
- 1-Hydroxymethylnaphthalene => 1-Naphthaldehyde. 1-Hydroxymethylnaphthalene + NAD+ <=> 1-Naphthaldehyde + NADH + H+ (R06917, EC 1.1.1.1). Catalysed by alcohol dehydrogenase: H650_15510; S-(hydroxymethyl)glutathione dehydrogenase / alcohol dehydrogenase: H650_02290; acetaldehyde dehydrogenase / alcohol dehydrogenase: H650_01735; alcohol dehydrogenase, propanol-preferring: H650_01045, adhP (H650_02830).
- (2-Naphthyl)methanol => 2-Naphthaldehyde. (2-Naphthyl)methanol + NAD+ <=> 2-Naphthaldehyde + NADH + H+ (R06927, EC 1.1.1.1). Catalysed by alcohol dehydrogenase: H650_15510; S-(hydroxymethyl)glutathione dehydrogenase / alcohol dehydrogenase: H650_02290; acetaldehyde dehydrogenase / alcohol dehydrogenase: H650_01735; alcohol dehydrogenase, propanol-preferring: H650_01045, adhP.

## Compounds on the reference map, across all species
Catechol; Succinyl-CoA; 2,5-Dihydroxybenzoate; Salicylate; Naphthalene; (2-Naphthyl)methanol; 2,3-Dihydroxytoluene; Naphthalene-1,2-diol; 1-Hydroxy-2-naphthoate; cis-1,2-Dihydronaphthalene-1,2-diol; Salicylaldehyde; trans-o-Hydroxybenzylidenepyruvate; 2-Hydroxychromene-2-carboxylate; 4-Methylcatechol; 1-Methylnaphthalene; cis-1,2-Dihydroxy-1,2-dihydro-8-methylnaphthalene; 1,2-Dihydroxy-8-methylnaphthalene; 2-Hydroxy-8-methylchromene-2-carboxylate; 2-Hydroxy-3-methylbenzalpyruvate; 3-Methylsalicylaldehyde; 3-Methylsalicylate; 1-Hydroxymethylnaphthalene; 1-Naphthaldehyde; 1-Naphthoic acid; cis-1,2-Dihydroxy-1,2-dihydro-8-carboxynaphthalene; 1,2-Dihydroxy-8-carboxynaphthalene; 2-Carboxy-2-hydroxy-8-carboxychromene; 2-Hydroxy-3-carboxybenzalpyruvate; 3-Formylsalicylic acid; 2-Hydroxyisophthalic acid; 2-Methylnaphthalene; 2-Naphthaldehyde; 4-Formylsalicylic acid; 2-Naphthoic acid; cis-1,2-Dihydroxy-1,2-dihydro-7-methylnaphthalene; 4-Methylsalicylate; cis-1,2-Dihydroxy-1,2-dihydro-7-hydroxymethylnaphthalene; 1,2-Dihydroxy-7-hydroxymethylnaphthalene; 2-Hydroxy-7-hydroxymethylchromene-2-carboxylate; 2-Hydroxy-4-hydroxymethylbenzalpyruvate; 4-Hydroxymethylsalicylaldehyde; 4-Hydroxymethylsalicylate; 4-Hydroxymethylcatechol; 5,6,7,8-Tetrahydro-2-naphthoic acid; cis-2-Carboxycyclohexyl-acetic acid; Decahydro-2-naphthoic acid; Tetralin; 2-Naphtylmethylsuccinic acid; Naphthyl-2-methyl-succinyl-CoA; Naphthyl-2-methylene-succinyl-CoA; Naphthyl-2-hydroxymethyl-succinyl CoA; Naphthyl-2-oxomethyl-succinyl-CoA; 2-Naphthoyl-CoA; 1,6-Naphthalenedisulfonic acid; 2,6-Naphthalenedisulfonic acid; 1,2-Dihydroxynaphthalene-6-sulfonate; (Z)-4-(2-Hydroxy-5-sulfonatophenyl)-2-oxo-3-butenoate; 5-Sulfosalicylate; 1-Naphthalenesulfonic acid; 2-Naphthalenesulfonic acid

The pathway described above: Naphthalene degradation - Enterobacter sp. R4-368
KEGG pathway enr00626
Class: Metabolism > Xenobiotics biodegradation and metabolism

## Related pathways
- Tyrosine metabolism; Benzoate degradation
